Terpenoid backbone biosynthesis in Salmonella enterica subsp enterica serovar Agona str SH11G1113
Subsystem of AGORA2 Salmonella enterica subsp enterica serovar Agona str SH11G1113, a genome-scale metabolic model of Salmonella enterica subsp enterica serovar Agona str SH11G1113, version 2.01. It holds 19 reactions and 18 genes.

reaction | equation | compartment | EC | gene rule | PMID
DXPS: 1-deoxy-D-xylulose 5-phosphate synthase | Glyceraldehyde 3-phosphate + H+ + Pyruvate → CO2 + 1-deoxy-D-xylulose 5-phosphate | cytosol | 4.1.3.37 | 1263410.4.679.peg | -
DXPRIr: 1-deoxy-D-xylulose reductoisomerase, reversible | 1-deoxy-D-xylulose 5-phosphate + H+ + NADPH ⇌ 2-C-methyl-D-erythritol 4-phosphate + NADP+ | cytosol | 1.1.1.267 | F434_RS31625 or WP_000811905.1 | -
MEPCT: 2-C-methyl-D-erythritol 4-phosphate cytidylyltransferase | 2-C-methyl-D-erythritol 4-phosphate + CTP + H+ → 4-(cytidine 5-diphospho)-2-C-methyl-D-erythritol + Diphosphate | cytosol | 2.7.7.60 | WP_000741640.1 or F434_RS29450 | -
CDPMEK: 4-(cytidine 5-diphospho)-2-C-methyl-D-erythritol kinase | 4-(cytidine 5-diphospho)-2-C-methyl-D-erythritol + ATP → 2-phospho-4-(cytidine 5-diphospho)-2-C-methyl-D-erythritol + ADP + H+ | cytosol | 2.7.1.148 | F434_RS32835 | -
MECDPS: 2-C-methyl-D-erythritol 2,4-cyclodiphosphate synthase | 2-phospho-4-(cytidine 5-diphospho)-2-C-methyl-D-erythritol → 2-C-methyl-D-erythritol 2,4-cyclodiphosphate + CMP | cytosol | 4.6.1.12 | F434_RS29455 or WP_001219244.1 | -
MECDPDH2: 2C-methyl-D-erythritol 2,4 cyclodiphosphate dehydratase | 2-C-methyl-D-erythritol 2,4-cyclodiphosphate + NADH → 1-hydroxy-2-methyl-2-(E)-butenyl 4-diphosphate + H2O + NAD+ | cytosol | 1.17.7.1 | F434_RS47125 | -
DMPPS: 1-hydroxy-2-methyl-2-(E)-butenyl 4-diphosphate reductase (dmpp) | 1-hydroxy-2-methyl-2-(E)-butenyl 4-diphosphate + H+ + NADH → Dimethylallyl diphosphate + H2O + NAD+ | cytosol | 1.17.1.2 | WP_001166428.1 or F434_RS45955 | -
DMADPMAT: Dimethylallyl-diphosphate:aspulvinone-E dimethylallyltransferase | Aspulvinone E + 2 Dimethylallyl diphosphate ⇌ Aspulvinone H + 2 Diphosphate | cytosol | - | F434_RS34440 | -
DMPPS2r: 4-hydroxy-3-methylbut-2-enyl diphosphate reductase (NADP), reversible | 1-hydroxy-2-methyl-2-(E)-butenyl 4-diphosphate + H+ + NADPH ⇌ Dimethylallyl diphosphate + H2O + NADP+ | cytosol | 1.17.1.2 | F434_RS45955 or WP_001166428.1 | -
LCNGDMAT: dimethylallyl-diphosphate:leachianone-G 2-dimethylallyltransferase | Dimethylallyl diphosphate + Leachianone G ⇌ Diphosphate + Sophoraflavanone G | cytosol | - | F434_RS44485 | -
NGNDMAT: dimethylallyl-diphosphate:naringenin 8-dimethylallyltransferase | Dimethylallyl diphosphate + Naringenin ⇌ Flavaprenin + Diphosphate | cytosol | - | F434_RS38665 or WP_000139636.1 | -
IPDPS: 1-hydroxy-2-methyl-2-(E)-butenyl 4-diphosphate reductase (ipdp) | 1-hydroxy-2-methyl-2-(E)-butenyl 4-diphosphate + H+ + NADH → H2O + Isopentenyl diphosphate + NAD+ | cytosol | 1.17.1.2 | F434_RS45955 or WP_001166428.1 | -
GGTT: geranylgeranyltranstransferase | 2-trans,6-trans,10-trans-geranylgeranyl diphosphate(3-) + Isopentenyl diphosphate → all-trans-Pentaprenyl diphosphate + Diphosphate | cytosol | 2.5.1.81 | F434_RS36100 or WP_001047354.1 | -
PPTT: trans-pentaprenyltranstransferase | Isopentenyl diphosphate + all-trans-Pentaprenyl diphosphate → all-trans-Hexaprenyl diphosphate + Diphosphate | cytosol | 2.5.1.90 | WP_001047354.1 or F434_RS36100 | -
HEXTT: trans-hexaprenyltranstransferase | all-trans-Hexaprenyl diphosphate + Isopentenyl diphosphate → all-trans-Heptaprenyl diphosphate + Diphosphate | cytosol | 2.5.1.30 | F434_RS36100 or WP_001047354.1 | -
HETT: all-trans-Heptaprenyltransferase | all-trans-Heptaprenyl diphosphate + Isopentenyl diphosphate → all-trans-Octaprenyl diphosphate + Diphosphate | cytosol | 2.5.1.90 | WP_001047354.1 or F434_RS36100 | -
IPDPS2: isopentenyl-diphosphateNAD(P)+ oxidoreductase | 1-hydroxy-2-methyl-2-(E)-butenyl 4-diphosphate + H+ + NADPH → H2O + Isopentenyl diphosphate + NADP+ | cytosol | 1.17.1.2 | F434_RS45955 or WP_001166428.1 | -
PCYSOR: S-prenyl-L-cysteine:oxygen oxidoreductase | H2O + O2 + Prenyl-L-cysteine → L-cysteine + Hydrogen peroxide + Prenal | cytosol | - | WP_000051466.1 | -
SDPNPT: solanesyl-diphosphate:4-hydroxybenzoate nonaprenyltransferase | 4-hydroxybenzoate + all-trans-Nonaprenyl diphosphate; solanesyl diphosphate ⇌ Nonaprenyl-4-hydroxybenzoate + Diphosphate | cytosol | - | F434_RS34440 | -

Genes: F434_RS32835, F434_RS34440, WP_001166428.1, F434_RS45955, F434_RS31625, WP_000811905.1, 1263410.4.679.peg, F434_RS36100, WP_001047354.1, F434_RS44485, F434_RS47125, F434_RS29455, WP_001219244.1, WP_000741640.1, F434_RS29450, F434_RS38665, WP_000139636.1, WP_000051466.1